Monoterpenoid biosynthesis in Rickettsia prowazekii str. NMRC Madrid E
Subsystem of 1290427.3 (emmamglass/Bacterial_Pathogens_GENRE_Database), a genome-scale metabolic model of Rickettsia prowazekii str. NMRC Madrid E. It holds 3 reactions and 1 gene.
The model file names no subsystems; reactions are grouped by the subsystem or pathway that their identifiers have in BiGG, VMH, KEGG or MetaCyc, so a group may be only a fragment of its pathway.

- Limonene + NADPH + O2 + H+ → (-)-trans-Carveol + H2O + NADP in the cytosol. (-)-Limonene,NADPH:oxygen oxidoreductase (6-hydroxylating) (EC 1.14.13.48), encoded by ag:AAC25032.
- NADP + (-)-trans-Carveol ⇌ Carvol + NADPH + H+ in the cytosol. Carveol Dehydrogenase (EC 1.1.1.243), encoded by ag:AAC25032.
- NADPH + O2 + H+ + Limonene → Perillyl alcohol + H2O + NADP in the cytosol. (-)-Limonene,NADPH:oxygen oxidoreductase (7-hydroxylating) (EC 1.14.13.49), encoded by ag:AAC25032.